AGORA2 Salmonella enterica subsp enterica serovar Agona str 31 H 09: Glutathione metabolism
Organism: Salmonella enterica subsp enterica serovar Agona str 31 H 09
13 reactions and 24 genes.

- L-cysteinylglycine + H2O -> L-cysteine + Glycine in the cytosol. Alanyl Aminopeptidase (Cys-Gly) (EC 3.4.11.1, 3.4.11.2, 3.4.11.23, 3.4.13.-, 3.4.13.18), encoded by (SA31_RS26335 or WP_001018214.1) or SA31_RS26510 or SA31_RS19590 or SA31_RS25905 or SA31_RS13195 or (SA31_RS15650 or WP_000133541.1) or (SA31_RS13195 or SA31_RS23925). Rhea 28786; KEGG R00899; MetaNetX MNXR95828.
- ATP + L-cysteine + L-glutamate -> ADP + gamma-L-Glutamyl-L-cysteine + H+ + phosphate in the cytosol. Gamma-Glutamylcysteine Synthetase (EC 6.3.2.2), encoded by WP_006493827.1 or WP_000611821.1 or SA31_RS06730. Rhea 13288; KEGG R00894; MetaNetX MNXR100074.
- ATP + gamma-L-Glutamyl-L-cysteine + Glycine -> ADP + Reduced glutathione + H+ + phosphate in the cytosol. Glutathione Synthetase (EC 6.3.2.3), encoded by SA31_RS09215 or WP_000593248.1. Rhea 13560; KEGG R00497; MetaNetX MNXR100450.
- 15(S)-HPETE(1-) + 2 Reduced glutathione <-> Oxidized glutathione + H2O + (15S)-15-Hydroxy-5,8,11-cis-13-trans-eicosatetraenoate in the cytosol. Glutathione: 15-HPETE oxidoreductase, encoded by SA31_RS12595 or WP_001181566.1.
- 2 Reduced glutathione + NADP+ <-> Oxidized glutathione + H+ + NADPH in the cytosol. glutathione disulfide reductase (EC 1.8.1.7), encoded by SA31_RS14390. MetaNetX MNXR2826.
- 2 Reduced glutathione + Hydrogen peroxide -> Oxidized glutathione + 2 H2O in the cytosol. Glutathione Peroxidase (EC 1.11.1.9), encoded by (SA31_RS12595 or WP_001181566.1) or (SA31_RS12595 or WP_001181566.1). MetaNetX MNXR2828.
- (gamma-Glutamylcysteine)n-glycine + Reduced glutathione <-> [Glu(-Cys)]n+1-Gly + Glycine in the cytosol. Glutathione:poly(4-glutamyl-cysteinyl)glycine 4-glutamylcysteinyltransferase, encoded by WP_000805111.1.
- gamma-L-Glutamyl-L-cysteine -> 5-oxoprolinate + L-cysteine in the cytosol. (5-L-Glutamyl)-L-Amino-Acid 5-Glutamyltransferase (Cyclizing) (EC 2.3.2.4), encoded by WP_001219167.1. KEGG R02743; MetaNetX MNXR105350.
- 5-oxoprolinate + ATP + 2 H2O -> ADP + L-glutamate + H+ + phosphate in the cytosol. 5-Oxoproline Amidohydrolase (ATP-Hydrolysing) (Ir) (EC 3.5.2.9), encoded by SA31_RS09135 or WP_000105550.1. MetaNetX MNXR33124.
- L-3-Cyanoalanine + L-glutamate + H+ <-> gamma-Glutamyl-beta-cyanoalanine + H2O in the cytosol. (5-Glutamyl)-peptide:amino-acid 5-glutamyltransferase (EC 2.3.2.2), encoded by SA31_RS14605. MetaNetX MNXR74185.
- L-3-Cyanoalanine + L-glutamate + 2 H+ -> gamma-Glutamyl-3-aminopropiononitrile + CO2 + H2O in the cytosol. (5-Glutamyl)-peptide:amino-acid 5-glutamyltransferase (EC 2.3.2.2), encoded by SA31_RS14605. MetaNetX MNXR79647.
- L-cysteinylglycine + L-glutamate -> Reduced glutathione + H2O in the cytosol. Gamma-glutamyltransferase (EC 2.3.2.2), encoded by SA31_RS14605. MetaNetX MNXR31648.
- N1,N8-Bis(glutathionyl)spermidine + Hydroperoxide <-> H2O + ROH + Trypanothione disulfide in the cytosol. trypanothione:hydroperoxide oxidoreductase, encoded by WP_000152297.1 or WP_001068686.1.

Genes: SA31_RS14605, SA31_RS26335, WP_001018214.1, SA31_RS26510, SA31_RS19590, SA31_RS25905, SA31_RS13195, SA31_RS15650, WP_000133541.1, SA31_RS23925, WP_006493827.1, WP_000611821.1, SA31_RS06730, SA31_RS12595, WP_001181566.1, SA31_RS14390, SA31_RS09215, WP_000593248.1, SA31_RS09135, WP_000105550.1, WP_000805111.1, WP_000152297.1, WP_001068686.1, WP_001219167.1